KBase model GCF_000953695.1: Cofactor and Prosthetic Group Biosynthesis
Organism: Aliivibrio wodanis
6 reactions and 6 genes.
The model file names no subsystems; reactions are grouped by the subsystem or pathway that their identifiers have in BiGG, VMH, KEGG or MetaCyc, so a group may be only a fragment of its pathway.

1. Biotin synthase, EC 2.8.1.6
   S-Adenosyl-L-methionine + S + Dethiobiotin => L-Methionine + H+ + BIOT + 5'-Deoxyadenosine  (cytosol)
   Genes: bioB

2. 2C-methyl-D-erythritol 2,4 cyclodiphosphate dehydratase
   NADH + H+ + 2-C-methyl-D-erythritol2-4-cyclodiphosphate => H2O + NAD + 1-Hydroxy-2-methyl-2-butenyl 4-diphosphate  (cytosol)
   Genes: AWOD_RS03190

3. protoporphyrinogen oxidase (anaerobic), EC 1.3.3.4
   3 Fumarate + ProtoporphyrinogenIX <=> 3 Succinate + Protoporphyrin  (cytosol)
   Genes: AWOD_RS00140

4. thiazole phosphate synthesis
   ATP + L-Tyrosine + L-Cysteine + 1-deoxy-D-xylulose5-phosphate => H2O + CO2 + PPi + AMP + L-Alanine + 2 H+ + 4-Methyl-5--2-phosphoethyl-thiazole + 4-Hydroxy-benzylalcohol  (cytosol)
   Genes: AWOD_RS00185 and AWOD_RS00175 and thiS

5. S-adenosylmethione:2-demethylmenaquinone methyltransferase
   S-Adenosyl-L-methionine + 2-Demethylmenaquinone 8 => S-Adenosyl-homocysteine + H+ + Menaquinone 8  (cytosol)

6. 4-amino-2-methyl-5-phosphomethylpyrimidine synthetase
   H2O + NAD + AIR => NADH + 2 Formate + 4 H+ + 4-Amino-5-phosphomethyl-2-methylpyrimidine  (cytosol)

Genes: bioB, AWOD_RS03190, AWOD_RS00140, AWOD_RS00185, AWOD_RS00175, thiS